One subsystem of SRR9222511.asm1 (Gibbons-Lab/2021_microbiome_course_data), a genome-scale metabolic model of an organism or community that the file does not name: 3 reactions and 2 genes.
The model file names no subsystems; reactions are grouped by the subsystem or pathway that their identifiers have in BiGG, VMH, KEGG or MetaCyc, so a group may be only a fragment of its pathway.

1. Aminoacetaldehyde oxidation
   Aminoacetaldehyde + H2O + NAD+ ⇌ Glycine + 2 H+ + NADH  (cytosol)
   Genes: k141_1124_63

2. Adenosine 5'-phosphosulfate reductase;, EC 1.8.4.10
   Adenosine 5'-phosphosulfate + Reduced thioredoxin → AMP + 2 H+ + Sulfite + Oxidized thioredoxin  (cytosol)
   Genes: k141_2121_24

3. Metanesulfonate reductase  NADPH2, EC 1.8.2.2
   Methanethiol + 3 H2O + 3 NADP+ ⇌ 4 H+ + Methanesulfonate + 3 NADPH  (cytosol)

Genes: k141_1124_63, k141_2121_24

Subsystem: Sulfur metabolism